Cardiolipin Biosynthesis CL(12:0/a-13:0/i-16:0/i-19:0) (SMP0266397)

Organism: Mus musculus
Category: Metabolite Pathway / Metabolic

Description
Cardiolipin (CL) is an important component of the inner mitochondrial membrane where it constitutes about 20% of the total lipid composition. It is essential for the optimal function of numerous enzymes that are involved in mitochondrial energy metabolism (Wikipedia). Cardiolipin biosynthesis occurs mainly in the mitochondria, but there also exists an alternative synthesis route for CDP-diacylglycerol that takes place in the endoplasmic reticulum. This second route may supplement this pathway. All membrane-localized enzymes are coloured dark green in the image. First, dihydroxyacetone phosphate (or glycerone phosphate) from glycolysis is used by the cytosolic enzyme glycerol-3-phosphate dehydrogenase [NAD(+)] to synthesize sn-glycerol 3-phosphate. Second, the mitochondrial outer membrane enzyme glycerol-3-phosphate acyltransferase esterifies an acyl-group to the sn-1 position of sn-glycerol 3-phosphate to form 1-acyl-sn-glycerol 3-phosphate (lysophosphatidic acid or LPA). Third, the enzyme 1-acyl-sn-glycerol-3-phosphate acyltransferase converts LPA into phosphatidic acid (PA or 1,2-diacyl-sn-glycerol 3-phosphate) by esterifying an acyl-group to the sn-2 position of the glycerol backbone. PA is then transferred to the inner mitochondrial membrane to continue cardiolipin synthesis. Fourth, magnesium-dependent phosphatidate cytidylyltransferase catalyzes the conversion of PA into CDP-diacylglycerol. Fifth, CDP-diacylglycerol--glycerol-3-phosphate 3-phosphatidyltransferase synthesizes phosphatidylglycerophosphate (PGP). Sixth, phosphatidylglycerophosphatase and protein-tyrosine phosphatase dephosphorylates PGP to form phosphatidylglycerol (PG). Last, cardiolipin synthase catalyzes the synthesis of cardiolipin by transferring a phosphatidyl group from a second CDP-diacylglycerol to PG. It requires a divalent metal cation cofactor.

Reactions among these elements
1. Dihydroxyacetone phosphate + NADH => Glycerol 3-phosphate + NAD; catalyst: Glycerol-3-phosphate dehydrogenase [NAD(+)], cytoplasmic (Gpd1)
2. Lauroyl-CoA + Glycerol 3-phosphate => Coenzyme A + LysoPA(12:0/0:0); catalyst: Glycerol-3-phosphate acyltransferase (Gpam), glycerol-3-phosphate acyltransferase

Proteins
Glycerol-3-phosphate dehydrogenase [NAD(+)], cytoplasmic (Gpd1, P13707); Glycerol-3-phosphate dehydrogenase [NAD(+)], cytoplasmic (Gpd1, Q5DTS5); 1-Acyl-sn-glycerol-3-phosphate acyltransferase epsilon (Agpat5, Q9D1E8); 1-acyl-sn-glycerol-3-phosphate acyltransferase epsilon (Agpat5, Q8CGN6); Phosphatidate cytidylyltransferase 2 (Cds2, Q99L43); Phosphatidate cytidylyltransferase 2 (Cds2, Q6NSU1); CDP-diacylglycerol--glycerol-3-phosphate 3-phosphatidyltransferase, mitochondrial (Pgs1, Q8BHF7); CDP-diacylglycerol--glycerol-3-phosphate 3-phosphatidyltransferase, mitochondrial (Pgs1, Q8R4R7); Phosphatidylglycerophosphatase and protein-tyrosine phosphatase 1 (Ptpmt1, Q66GT5); Phosphatidylglycerophosphatase and protein-tyrosine phosphatase 1 (Ptpmt1, Q9D622); Glycerol-3-phosphate acyltransferase; Cardiolipin synthase

Genes in the diagram
Gpam, Crls1

Metabolites
Anteisotridecanoyl-CoA; CDP-DG(i-16:0/i-19:0); Coenzyme A; Cytidine monophosphate; Cytidine triphosphate; Dihydroxyacetone phosphate; Glycerol 3-phosphate; Hydrogen Ion; Lauroyl-CoA; LysoPA(12:0/0:0); NAD; NADH; PG(16:0/16:0); Phosphate; Pyrophosphate; Water

References
PMID 3027100, PMID 3755721, PMID 3015943, PMID 1721057, PMID 16682971, PMID 16141072